AGORA2 Sarcina nov ERR2230135: Beta-alanine metabolism
Organism: Sarcina nov ERR2230135
4 reactions and 2 genes.

1. Aminobutyraldehyde Dehydrogenase, EC 1.2.1.-, 1.2.1.19, 1.2.1.3
   4-Aminobutanal + H2O + NAD+ => 4-Aminobutanoate + 2 H+ + NADH  (cytosol)
   Genes: ERR2230135.contigs.RAST.CDS.1357
   Rhea 19108; KEGG R02549; MetaNetX MNXR95191

2. 4-Aminobutyraldehyde:nad[c]+ oxidoreductase, EC 1.2.1.3
   4-Aminobutanal + H2O + NADP+ <=> 4-Aminobutanoate + 2 H+ + NADPH  (cytosol)
   Genes: ERR2230135.contigs.RAST.CDS.1357
   MetaNetX MNXR14923

3. Aspartate 1-Decarboxylase, EC 4.1.1.11, 4.1.1.15
   L-aspartate + H+ => beta-alanine + CO2  (cytosol)
   Genes: ERR2230135.contigs.RAST.CDS.1464
   Rhea 19500; KEGG R00489; MetaNetX MNXR96077

4. Beta-Aminopropion Aldehyde:NAD+ Oxidoreductase
   beta-Aminopropion aldehyde + H2O + NAD+ => beta-alanine + 2 H+ + NADH  (cytosol)
   Genes: ERR2230135.contigs.RAST.CDS.1357
   MetaNetX MNXR95891